Hexuronide and Hexuronate Degradation (SMP0440427)

Organism: Pseudomonas stutzeri A1501
Category: Metabolite Pathway / Metabolic
Propagated by homology from SMP0000854

Description
Beta-D-glucuronosides, D-glucuronate and D-fructuronate can be used as a source of carbon for E.coli. They are imported into E.coli's periplasmic space by membrane-associated protein (UidC/gusC), and are further imported into cytoplasm by hydrogen symporter. Beta-glucuronides undergoes hydrolysis by beta-D-glucuronidase to form D-glucuronate. D-glucuronate is isomerized by D-glucuronate isomerase to form D-fructuronate. D-fructuronate is further reduced to D-mannonate by D-mannonate oxidoreductase. D-mannonate dehydratase dehydrated to yield 2-dehydro-3-deoxy-D-gluconate. At this point, a common enzyme, 2-keto-3-deoxygluconokinase, phosphorylates 2-dehydro-3-deoxy-D-gluconate to yield 2-dehydro-3-deoxy-D-gluconate-6-phosphate. This product is then process by KHG/KDPG aldolase which in turn produces D-Glyceraldehyde 3-phosphate and Pyruvic Acid which then go into their respective sub pathways: glycolysis and pyruvate dehydrogenase. The pathway can also start from 3 other points: a hydrogen ion symporter (gluconate/fructuronate transporter GntP) of D-fructuronate, a hydrogen ion symporter (Hexuronate transporter) of aldehydo-D-galacturonate that spontaneously turns into D-tagaturonate. This compound can also be obtained by the reaction of aldehydo-L-galactonate with a NAD dependent l-galactonate oxidoreductase resulting in the release of NADH, hydrogen ion. Tagaturonate then undergoes an NADH-dependent reduction to D-altronate through an altronate oxidoreductase. D-altronate undergoes dehydration to yield 2-dehydro-3-deoxy-D-gluconate, the third and last point where the reaction can start from a hydrogen symporter of a 2-dehydro-3-deoy-D-gluconate.